# Nucleotide metabolism - Xenorhabdus taiwanensis
KEGG pathway xta01232
Organism: Xenorhabdus taiwanensis (Prokaryotes > Bacteria > Enterobacteria > Xenorhabdus)
Projected from a reference pathway through KEGG orthologs, so not all of it need apply to this organism.
Only part of this genome's gene assignments is listed here.
Class: Pathway map

Pyrimidine ribonucleotide biosynthesis, UMP => UDP/UTP,CDP/CTP (module M00052, complete in this genome):
1. UMP <=> UDP. ATP + UMP <=> ADP + UDP (R00158, EC 2.7.4.22). Catalysed by uridylate kinase: pyrH (TCT1_31070).
2. UDP <=> UTP. ATP + UDP <=> ADP + UTP (R00156, EC 2.7.4.6). Catalysed by nucleoside-diphosphate kinase: ndk (TCT1_23120).
3. UTP => CTP. ATP + UTP + Ammonia <=> ADP + Orthophosphate + CTP (R00571, EC 6.3.4.2). Catalysed by CTP synthase: pyrG (TCT1_28990). Alternatively: ATP + UTP + L-Glutamine + H2O <=> ADP + Orthophosphate + CTP + L-Glutamate (R00573, EC 6.3.4.2). Catalysed by CTP synthase: pyrG.
4. CTP <=> CDP. ATP + CDP <=> ADP + CTP (R00570, EC 2.7.4.6). Catalysed by nucleoside-diphosphate kinase: ndk.

Adenine ribonucleotide biosynthesis, IMP => ADP,ATP (module M00049, complete in this genome):
1. IMP => N6-(1,2-Dicarboxyethyl)-AMP. Reaction R01135.
2. N6-(1,2-Dicarboxyethyl)-AMP => AMP. N6-(1,2-Dicarboxyethyl)-AMP <=> Fumarate + AMP (R01083, EC 4.3.2.2). Catalysed by adenylosuccinate lyase: purB (TCT1_21590).
3. AMP <=> ADP. Reaction R00127 or R00333.
4. ADP <=> ATP. ATP + NDP <=> ADP + Nucleoside triphosphate (R00331, EC 2.7.4.6). Catalysed by nucleoside-diphosphate kinase: ndk.

Deoxyribonucleotide biosynthesis, ADP/GDP/CDP/UDP => dATP/dGTP/dCTP/dUTP (module M00053, partly present):
1. ADP => dADP. dADP + Thioredoxin disulfide + H2O <=> Thioredoxin + ADP (R02017, EC 1.17.4.1). Catalysed by ribonucleoside-diphosphate reductase alpha chain: nrdA (TCT1_25510).
2. dADP <=> dATP. ATP + dADP <=> ADP + dATP (R01137, EC 2.7.4.6). Catalysed by nucleoside-diphosphate kinase: ndk.
3. New starting compound: GDP => dGDP. dGDP + Thioredoxin disulfide + H2O <=> GDP + Thioredoxin (R02019, EC 1.17.4.1). Catalysed by ribonucleoside-diphosphate reductase alpha chain: nrdA.
4. dGDP <=> dGTP. ATP + dGDP <=> ADP + dGTP (R01857, EC 2.7.4.6). Catalysed by nucleoside-diphosphate kinase: ndk.
5. New starting compound: CDP => dCDP. dCDP + Thioredoxin disulfide + H2O <=> Thioredoxin + CDP (R02024, EC 1.17.4.1). Catalysed by ribonucleoside-diphosphate reductase alpha chain: nrdA.
6. dCDP <=> dCTP. ATP + dCDP <=> ADP + dCTP (R02326, EC 2.7.4.6). Catalysed by nucleoside-diphosphate kinase: ndk.
7. New starting compound: UDP <=> dUDP. dUDP + Thioredoxin disulfide + H2O <=> Thioredoxin + UDP (R02018, EC 1.17.4.1). Catalysed by ribonucleoside-diphosphate reductase alpha chain: nrdA.
8. dUDP <=> dUTP. ATP + dUDP <=> ADP + dUTP (R02331, EC 2.7.4.6). Catalysed by nucleoside-diphosphate kinase: ndk.

Pyrimidine deoxyribonucleotide biosynthesis, UDP => dTTP (module M00938, partly present):
1. UDP <=> dUDP. Reaction R02018 (nrdA), as in step 7 of module M00053.
2. dUDP <=> dUTP. Reaction R02331 (ndk), as in step 8 of module M00053.
3. dUTP => dUMP. dUTP + H2O <=> dUMP + Diphosphate (R02100, EC 3.6.1.23). Catalysed by dUTP diphosphatase: dut_1 (TCT1_35770).
4. dUMP => dTMP. Reaction R02101 or R06613.
5. dTMP => dTDP. ATP + dTMP <=> ADP + dTDP (R02094, EC 2.7.4.9). Catalysed by dTMP kinase: tmk (TCT1_21790).
6. dTDP <=> dTTP. ATP + dTDP <=> ADP + dTTP (R02093, EC 2.7.4.6). Catalysed by nucleoside-diphosphate kinase: ndk.

Adenine ribonucleotide degradation, AMP => Urate (module M00958, partly present):
1. AMP => IMP. Reaction R00181.
2. IMP => Inosine. IMP + H2O <=> Inosine + Orthophosphate (R01126, EC 3.1.3.5). Catalysed by 5'/3'-nucleotidase: surE (TCT1_29440).
3. From the substrate of step 1: AMP => Adenosine. AMP + H2O <=> Adenosine + Orthophosphate (R00183, EC 3.1.3.5). Catalysed by 5'/3'-nucleotidase: surE.
4. Adenosine => Inosine. Adenosine + H2O <=> Inosine + Ammonia (R01560, EC 3.5.4.4). Catalysed by adenosine deaminase: add (TCT1_18100).
5. Inosine <=> Hypoxanthine. Inosine + Orthophosphate <=> Hypoxanthine + alpha-D-Ribose 1-phosphate (R01863, EC 2.4.2.1). Catalysed by purine-nucleoside phosphorylase: deoD (TCT1_05580).
6. Hypoxanthine => Xanthine. Reaction R01768 or R01769.
7. Xanthine => Urate. Reaction R02103 or R02107.

Guanine ribonucleotide biosynthesis, IMP => GDP,GTP (module M00050, partly present):
1. IMP => Xanthosine 5'-phosphate. Reaction R01130.
2. Xanthosine 5'-phosphate => GMP. ATP + Xanthosine 5'-phosphate + Ammonia <=> AMP + Diphosphate + GMP (R01230, EC 6.3.5.2). Catalysed by GMP synthase (glutamine-hydrolysing): guaA (TCT1_20980). Alternatively: ATP + Xanthosine 5'-phosphate + L-Glutamine + H2O <=> AMP + Diphosphate + GMP + L-Glutamate (R01231, EC 6.3.5.2). Catalysed by GMP synthase (glutamine-hydrolysing): guaA.
3. GMP <=> GDP. Reaction R00332.
4. GDP <=> GTP. ATP + GDP <=> ADP + GTP (R00330, EC 2.7.4.6). Catalysed by nucleoside-diphosphate kinase: ndk.

Guanine ribonucleotide degradation, GMP => Urate (module M00959, partly present):
1. GMP => Guanosine. GMP + H2O <=> Guanosine + Orthophosphate (R01227, EC 3.1.3.5). Catalysed by 5'/3'-nucleotidase: surE.
2. Guanosine <=> Guanine. Guanosine + Orthophosphate <=> Guanine + alpha-D-Ribose 1-phosphate (R02147, EC 2.4.2.1). Catalysed by purine-nucleoside phosphorylase: deoD.
3. Guanine => Xanthine. Reaction R01676.
4. Xanthine => Urate. Reaction R02103 or R02107.

Further reactions:
AMP => Adenine. AMP + H2O <=> Adenine + D-Ribose 5-phosphate (R00182, EC 3.2.2.4). Catalysed by pyrimidine/purine-5'-nucleotide nucleosidase: ppnN (TCT1_31400).
Adenine <=> AMP. AMP + Diphosphate <=> Adenine + 5-Phospho-alpha-D-ribose 1-diphosphate (R00190, EC 2.4.2.7). Catalysed by adenine phosphoribosyltransferase: apt (TCT1_07220).
Hypoxanthine => IMP. IMP + Diphosphate <=> Hypoxanthine + 5-Phospho-alpha-D-ribose 1-diphosphate (R01132, EC 2.4.2.8). Catalysed by hypoxanthine phosphoribosyltransferase: hpt (TCT1_29230).
dGMP => Deoxyguanosine. dGMP + H2O <=> Deoxyguanosine + Orthophosphate (R01968, EC 3.1.3.5, 3.1.3.89). Catalysed by 5'/3'-nucleotidase: surE; 5'-deoxynucleotidase: yfbR_1 (TCT1_24910).
Deoxyguanosine <=> Guanine. Deoxyguanosine + Orthophosphate <=> Guanine + 2-Deoxy-D-ribose 1-phosphate (R01969, EC 2.4.2.1). Catalysed by purine-nucleoside phosphorylase: deoD.
Guanine => GMP. GMP + Diphosphate <=> Guanine + 5-Phospho-alpha-D-ribose 1-diphosphate (R01229, EC 2.4.2.22, 2.4.2.8). Catalysed by hypoxanthine phosphoribosyltransferase: hpt; xanthine phosphoribosyltransferase: gpt (TCT1_10470).
CMP => Cytosine. CMP + H2O <=> Cytosine + D-Ribose 5-phosphate (R00510, EC 3.2.2.10). Catalysed by pyrimidine/purine-5'-nucleotide nucleosidase: ppnN.
Uracil => UMP. UMP + Diphosphate <=> Uracil + 5-Phospho-alpha-D-ribose 1-diphosphate (R00966, EC 2.4.2.9). Catalysed by uracil phosphoribosyltransferase: upp (TCT1_21260).
UMP => Uridine. UMP + H2O <=> Uridine + Orthophosphate (R00963, EC 3.1.3.5). Catalysed by 5'/3'-nucleotidase: surE.
Uridine => UMP. ATP + Uridine <=> ADP + UMP (R00964, EC 2.7.1.48). Catalysed by uridine kinase: udk (TCT1_12350).
UMP => Uracil. UMP + H2O <=> Uracil + D-Ribose 5-phosphate (R12955, EC 3.2.2.10). Catalysed by pyrimidine/purine-5'-nucleotide nucleosidase: ppnN.
Uridine => UMP. GTP + Uridine <=> GDP + UMP (R00968, EC 2.7.1.48). Catalysed by uridine kinase: udk.
Uridine <=> Uracil. Uridine + Orthophosphate <=> Uracil + alpha-D-Ribose 1-phosphate (R01876, EC 2.4.2.3). Catalysed by uridine phosphorylase: udp (TCT1_29800).
CMP => Cytidine. CMP + H2O <=> Cytidine + Orthophosphate (R00511, EC 3.1.3.5). Catalysed by 5'/3'-nucleotidase: surE.
Cytidine => CMP. ATP + Cytidine <=> ADP + CMP (R00513, EC 2.7.1.48). Catalysed by uridine kinase: udk.
CMP <=> CDP. ATP + CMP <=> ADP + CDP (R00512, EC 2.7.4.25). Catalysed by CMP/dCMP kinase: cmk (TCT1_12930).
Cytidine => CMP. GTP + Cytidine <=> GDP + CMP (R00517, EC 2.7.1.48). Catalysed by uridine kinase: udk.
dUMP => dUDP. ATP + dUMP <=> ADP + dUDP (R02098, EC 2.7.4.9). Catalysed by dTMP kinase: tmk.
dUMP => Deoxyuridine. dUMP + H2O <=> Deoxyuridine + Orthophosphate (R02102, EC 3.1.3.5, 3.1.3.89). Catalysed by 5'/3'-nucleotidase: surE; 5'-deoxynucleotidase: yfbR_1.
dCMP => Deoxycytidine. dCMP + H2O <=> Deoxycytidine + Orthophosphate (R01664, EC 3.1.3.5, 3.1.3.89). Catalysed by 5'/3'-nucleotidase: surE; 5'-deoxynucleotidase: yfbR_1.
dCMP <=> dCDP. ATP + dCMP <=> ADP + dCDP (R01665, EC 2.7.4.25). Catalysed by CMP/dCMP kinase: cmk.
dCTP => dUTP. dCTP + H2O <=> dUTP + Ammonia (R02325, EC 3.5.4.13). Catalysed by dCTP deaminase: dcd (TCT1_12360).
dTMP => Thymidine. dTMP + H2O <=> Thymidine + Orthophosphate (R01569, EC 3.1.3.5, 3.1.3.89). Catalysed by 5'/3'-nucleotidase: surE; 5'-deoxynucleotidase: yfbR_1.
dTMP => Thymine. dTMP + H2O <=> Thymine + 2-Deoxy-D-ribose 1-phosphate (R12956, EC 3.2.2.10). Catalysed by pyrimidine/purine-5'-nucleotide nucleosidase: ppnN.
Thymidine <=> Thymine. Thymidine + Orthophosphate <=> Thymine + 2-Deoxy-D-ribose 1-phosphate (R01570, EC 2.4.2.4). Catalysed by thymidine phosphorylase: deoA (TCT1_05560).
dTTP => dTMP. dTTP + H2O <=> dTMP + Diphosphate (R11323, EC 3.6.1.9). Catalysed by nucleoside triphosphate diphosphatase: mazG (TCT1_29000).
Adenosine <=> Adenine. Adenosine + Orthophosphate <=> Adenine + alpha-D-Ribose 1-phosphate (R01561, EC 2.4.2.1). Catalysed by purine-nucleoside phosphorylase: deoD.
Xanthine => Xanthosine 5'-phosphate. Xanthosine 5'-phosphate + Diphosphate <=> Xanthine + 5-Phospho-alpha-D-ribose 1-diphosphate (R02142, EC 2.4.2.22, 2.4.2.8). Catalysed by hypoxanthine phosphoribosyltransferase: hpt; xanthine phosphoribosyltransferase: gpt.
Xanthosine 5'-phosphate => Xanthosine. Xanthosine 5'-phosphate + H2O <=> Xanthosine + Orthophosphate (R02719, EC 3.1.3.5). Catalysed by 5'/3'-nucleotidase: surE.
Xanthosine <=> Xanthine. Xanthosine + Orthophosphate <=> Xanthine + alpha-D-Ribose 1-phosphate (R02297, EC 2.4.2.1). Catalysed by purine-nucleoside phosphorylase: deoD.
ATP => AMP. ATP + H2O <=> AMP + Diphosphate (R00087, EC 3.6.1.9). Catalysed by nucleoside triphosphate diphosphatase: mazG.
GTP => GMP. GTP + H2O <=> GMP + Diphosphate (R00426, EC 3.6.1.9). Catalysed by nucleoside triphosphate diphosphatase: mazG.
UTP => UMP. UTP + H2O <=> UMP + Diphosphate (R00662, EC 3.6.1.9). Catalysed by nucleoside triphosphate diphosphatase: mazG.
CTP => CMP. CTP + H2O <=> CMP + Diphosphate (R00515, EC 3.6.1.9). Catalysed by nucleoside triphosphate diphosphatase: mazG.
dIDP <=> dITP. ATP + dIDP <=> ADP + dITP (R03530, EC 2.7.4.6). Catalysed by nucleoside-diphosphate kinase: ndk.
2'-Deoxyinosine 5'-phosphate => Deoxyinosine. 2'-Deoxyinosine 5'-phosphate + H2O <=> Deoxyinosine + Orthophosphate (R12958, EC 3.1.3.5, 3.1.3.89). Catalysed by 5'/3'-nucleotidase: surE; 5'-deoxynucleotidase: yfbR_1.
Deoxyinosine <=> Hypoxanthine. Deoxyinosine + Orthophosphate <=> Hypoxanthine + 2-Deoxy-D-ribose 1-phosphate (R02748, EC 2.4.2.1). Catalysed by purine-nucleoside phosphorylase: deoD.
IDP <=> ITP. ATP + IDP <=> ADP + ITP (R00722, EC 2.7.4.6). Catalysed by nucleoside-diphosphate kinase: ndk.
dAMP => Deoxyadenosine. dAMP + H2O <=> Deoxyadenosine + Orthophosphate (R02088, EC 3.1.3.5, 3.1.3.89). Catalysed by 5'/3'-nucleotidase: surE; 5'-deoxynucleotidase: yfbR_1.
Deoxyadenosine => Deoxyinosine. Deoxyadenosine + H2O <=> Deoxyinosine + Ammonia (R02556, EC 3.5.4.4). Catalysed by adenosine deaminase: add.
Deoxyadenosine <=> Adenine. Deoxyadenosine + Orthophosphate <=> Adenine + 2-Deoxy-D-ribose 1-phosphate (R02557, EC 2.4.2.1). Catalysed by purine-nucleoside phosphorylase: deoD.

Modules complete in this genome:
Adenine ribonucleotide biosynthesis, IMP => ADP,ATP (M00049)
Pyrimidine ribonucleotide biosynthesis, UMP => UDP/UTP,CDP/CTP (M00052)
